A KEGG organism pathway
Organism: Xanthomonas oryzae pv. oryzae MAFF 311018 (Prokaryotes > Bacteria > other Gammaproteobacteria > Xanthomonas)
Derived from the reference map by orthology, which does not show that the pathway is active here.

Reactions
* 1D-myo-Inositol 3-phosphate => myo-Inositol. 1D-myo-Inositol 3-phosphate + H2O <=> myo-Inositol + Orthophosphate (R01187, EC 3.1.3.25). Catalysed by myo-inositol-1(or 4)-monophosphatase: XOO2556.
* 1-Phosphatidyl-D-myo-inositol => Inositol 1-phosphate. 1-Phosphatidyl-D-myo-inositol + H2O <=> Inositol 1-phosphate + 1,2-Diacyl-sn-glycerol (R03332, EC 3.1.4.3). Catalysed by phospholipase C: XOO3479, XOO1535.
* Inositol 1-phosphate => myo-Inositol. Inositol 1-phosphate + H2O <=> myo-Inositol + Orthophosphate (R01185, EC 3.1.3.25). Catalysed by myo-inositol-1(or 4)-monophosphatase: XOO2556.
* 3-Oxopropanoate => Acetyl-CoA. 3-Oxopropanoate + CoA + NAD+ <=> Acetyl-CoA + CO2 + NADH + H+ (R00705, EC 1.2.1.18, 1.2.1.27). Catalysed by malonate-semialdehyde dehydrogenase (acetylating) / methylmalonate-semialdehyde dehydrogenase: XOO1738.
* 3-Oxopropanoate => Acetyl-CoA. 3-Oxopropanoate + CoA + NADP+ <=> Acetyl-CoA + CO2 + NADPH + H+ (R00706, EC 1.2.1.18). Catalysed by malonate-semialdehyde dehydrogenase (acetylating) / methylmalonate-semialdehyde dehydrogenase: XOO1738.
* Glycerone phosphate => D-Glyceraldehyde 3-phosphate. D-Glyceraldehyde 3-phosphate <=> Glycerone phosphate (R01015, EC 5.3.1.1). Catalysed by triosephosphate isomerase (TIM): XOO3069.
* myo-Inositol 4-phosphate => myo-Inositol. myo-Inositol 4-phosphate + H2O <=> myo-Inositol + Orthophosphate (R01186, EC 3.1.3.25). Catalysed by myo-inositol-1(or 4)-monophosphatase: XOO2556.
* Phytic acid => D-myo-Inositol 1,2,4,5,6-pentakisphosphate. Phytic acid + H2O <=> D-myo-Inositol 1,2,4,5,6-pentakisphosphate + Orthophosphate (R03371, EC 3.1.3.8). Catalysed by 3-phytase: XOO2362.
* Phytic acid => Inositol 1,2,3,5,6-pentakisphosphate. Phytic acid + H2O <=> Inositol 1,2,3,5,6-pentakisphosphate + Orthophosphate (R03372, EC 3.1.3.26). Catalysed by 4-phytase / acid phosphatase: XOO3574.

Name of this pathway: Inositol phosphate metabolism - Xanthomonas oryzae pv. oryzae MAFF 311018
KEGG pathway xom00562
Class: Metabolism > Carbohydrate metabolism
